Pathway: Selenocompound metabolism - Limnohabitans sp. TEGF004
KEGG pathway limt00450
Organism: Limnohabitans sp. TEGF004 (Prokaryotes > Bacteria > Betaproteobacteria > Limnohabitans)
Genes are placed on KEGG's reference pathway by orthology. The organism may not use every step.
Only part of this genome's gene assignments is listed here.
Class: Metabolism > Metabolism of other amino acids

Reactions
* Hydrogen selenide => Selenophosphoric acid. ATP + Hydrogen selenide + H2O <=> AMP + Selenophosphoric acid + Orthophosphate (R03595, EC 2.7.9.3). Catalysed by selenide, water dikinase: selD (LTEGF4_14910).
* Selenate => Adenylyl selenate. ATP + Selenate <=> Diphosphate + Adenylyl selenate (R04929, EC 2.7.7.4). Catalysed by sulfate adenylyltransferase subunit 1: cysN-2 (LTEGF4_14770); sulfate adenylyltransferase subunit 2: cysD_1 (LTEGF4_14760).
* L-Selenocystathionine => Selenohomocysteine. L-Selenocystathionine + H2O <=> Selenohomocysteine + Ammonia + Pyruvate (R04941, EC 4.4.1.13). Catalysed by cysteine-S-conjugate beta-lyase: metC (LTEGF4_11440).
* Selenohomocysteine => L-Selenomethionine. Selenohomocysteine + 5-Methyltetrahydropteroyltri-L-glutamate <=> L-Selenomethionine + Tetrahydropteroyltri-L-glutamate (R09365, EC 2.1.1.13, 2.1.1.14). Catalysed by 5-methyltetrahydrofolate--homocysteine methyltransferase: metH2 (LTEGF4_00310), metH1 (LTEGF4_00370); 5-methyltetrahydropteroyltriglutamate--homocysteine methyltransferase: metE (LTEGF4_06800).
